NAD metabolism in Staphylococcus aureus subsp aureus N315
Subsystem of AGORA2 Staphylococcus aureus subsp aureus N315, a genome-scale metabolic model of Staphylococcus aureus subsp aureus N315, version 2.01. It holds 10 reactions and 8 genes.

- ATP + NAD+ -> ADP + H+ + NADP+ in the cytosol. NAD Kinase (EC 2.7.1.23), encoded by SA_RS04895.
- dTTP + NAD+ -> dTDP + H+ + NADP+ in the cytosol. NAD kinase (dTTP) (EC 2.7.1.23), encoded by SA_RS04895.
- phosphate + N-Ribosylnicotinamide <-> H+ + Nicotinamide + alpha-D-Ribose 1-phosphate in the cytosol. Purine-Nucleoside Phosphorylase (EC 2.4.2.-, 2.4.2.1), encoded by SA_RS00825 or SA_RS11145.
- H2O + Nicotinamide -> Nicotinate + Ammonium in the cytosol. nicotinamidase (EC 3.5.1.19), encoded by SA_RS09955.
- H+ + Nicotinate + 5-Phospho-alpha-D-ribose 1-diphosphate -> Nicotinate D-ribonucleotide + Diphosphate in the cytosol. NAPRTase (EC 2.4.2.11), encoded by SA_RS09925.
- ATP + H+ + Nicotinate D-ribonucleotide -> Deamino-NAD+ + Diphosphate in the cytosol. Nicotinate-Nucleotide Adenylyltransferase (EC 2.7.7.1, 2.7.7.18), encoded by 158879.11.1531_4.peg.
- ATP + Deamino-NAD+ + Ammonium -> AMP + H+ + NAD+ + Diphosphate in the cytosol. NAD synthase (nh3) (EC 6.3.1.5, 6.3.5.1), encoded by 158879.11.1865.peg.
- 5,6-Dimethylbenzimidazole + Nicotinate D-ribonucleotide -> N1-(5-Phospho-alpha-D-ribosyl)-5,6-dimethylbenzimidazole + H+ + Nicotinate in the cytosol. Nicotinate-nucleotide dimethylbenzimidazole phosphoribosyltransferase (EC 2.4.2.21), no gene assigned.
- H+ + Nicotinate + alpha-D-Ribose 1-phosphate <-> Nicotinate D-ribonucleoside + phosphate in the cytosol. nucleotide phosphatase (EC 2.4.2.1), encoded by SA_RS11145 or SA_RS00825.
- H2O + Nicotinate D-ribonucleotide -> Nicotinate D-ribonucleoside + phosphate in the cytosol. Nicotinate D-Ribonucleotide Phosphohydrolase (EC 3.1.3.-, 3.1.3.5), encoded by SA_RS00265.